AGORA 1.03 Streptococcus sp. 2_1_36FAA: genome-scale metabolic model of Streptococcus sp. 2_1_36FAA
AGORA reconstructs the metabolism of human gut microbes semi-automatically (Magnusdottir et al. 2017, PMID 27893703).

The model has 1010 reactions, 922 metabolites and 573 genes. Metabolites by compartment: cytosol 822, extracellular space 100.

Subsystems (reactions, genes):
- Glycerophospholipid metabolism: 178, 16
- Transport, extracellular: 111, 84
- Exchange/demand reaction: 107, 116
- Fatty acid synthesis: 80, 5
- Nucleotide interconversion: 60, 26
- Cell wall biosynthesis: 42, 21
- Glycolysis/gluconeogenesis: 29, 29
- Folate metabolism: 28, 16
- Pyrimidine synthesis: 25, 17
- Valine, leucine, and isoleucine metabolism: 22, 10
- Methionine and cysteine metabolism: 18, 13
- Peptide metabolism: 18, 2
- Starch and sucrose metabolism: 16, 11
- Histidine metabolism: 15, 15
- Pyruvate metabolism: 13, 15
- Pentose phosphate pathway: 13, 12
- Arginine and proline metabolism: 12, 16
- Aminosugar metabolism: 12, 16
- NAD metabolism: 12, 9
- Purine catabolism: 11, 7
- Purine synthesis: 11, 10
- Glycine, serine, alanine, and threonine metabolism: 11, 9
- Phenylalanine metabolism: 11, 12
- Pyrimidine catabolism: 11, 7
- Tryptophan metabolism: 10, 9
- Galactose metabolism: 8, 13
- Lysine metabolism: 8, 5
- CoA synthesis: 8, 7
- Alanine and aspartate metabolism: 8, 11
- Vitamin B6 metabolism: 6, 3
- Butanoate metabolism: 6, 8
- Citric acid cycle: 6, 4
- Vitamin B2 metabolism: 6, 7
- Squalene and cholesterol synthesis: 5, 5
- Fructose and mannose metabolism: 5, 5
- Glyoxylate and dicarboxylate metabolism: 5, 1
- Urea cycle: 4, 3
- Nucleotide salvage pathway: 4, 5
- Glutathione metabolism: 4, 4
- Tetrahydrobiopterin metabolism: 3, 2
- Cholesterol metabolism: 3, 1
- Glutamate metabolism: 3, 4
- Inositol phosphate metabolism: 3, 1
- Propanoate metabolism: 3, 3
- Tyrosine metabolism: 3, 2
- Unassigned: 3, 2
- Benzoate degradation: 2, 2
- Pentose and glucuronate interconversions: 2, 2
- Fatty acid oxidation: 2, 3
- Reactions with no subsystem: 2, 8
- Biotin metabolism: 2, 3
- Heme synthesis: 2, 2
- Nucleotide sugar metabolism: 2, 2
- Others: 2, 2
- ROS detoxification: 2, 3
- Thiamine metabolism: 2, 3
- Tropane, piperidine and pyridine alkaloid biosynthesis: 1, 0
- Nitrogen metabolism: 1, 0
- tRNA Charging: 1, 1
- Miscellaneous: 1, 1
- Biosynthesis of siderophore group nonribosomal peptides: 1, 1
- Oxidative phosphorylation: 1, 1
- Plant polysaccharide degradation: 1, 3
- Lipoate metabolism: 1, 1
- Lipopolysaccharide biosynthesis: 1, 1
- Sulfur metabolism: 1, 2

Biomass reaction biomass525: 0.0078094 acyl carrier protein + 0.092476 Peptidoglycan polymer (n subunits) + 0.50006 L-alanine + 0.0078094 S-Adenosyl-L-methionine + 0.28827 L-argininium(1+) + 0.23468 L-asparagine + 0.23468 L-aspartate(1-) + 40.1701 ATP + 0.0078094 calcium(2+) + 0.0078094 Chloride + 0.0078094 Coenzyme A + 0.0078094 Co2+ + 0.12988 CTP + 0.0078094 Cu2+ + 0.08898 L-cysteine + 0.011747 dATP + 0.011747 dCTP + 0.011747 dGTP + DNA replication + 0.011747 dTTP + 0.0078094 Flavin adenine dinucleotide oxidized + 0.0078094 Fe2+ + 0.0078094 Fe3+ + 0.25601 L-glutamine + 0.25601 L-glutamate(1-) + 0.5958 Glycine + 0.2091 GTP + 34.7965 Water + 0.092623 L-histidine + 0.28255 L-isoleucine + 0.0078094 potassium + 0.43866 L-leucine + 0.33355 L-lysinium(1+) + 0.14934 L-methionine + 0.0078094 magnesium + 0.0078094 Mn2+ + 0.0078094 Nicotinamide adenine dinucleotide + 0.0078094 Nicotinamide adenine dinucleotide phosphate + 0.18056 L-phenylalanine + 0.21543 L-proline + Protein biosynthesis + 0.0078094 Pyridoxal 5-phosphate + 0.0078094 Riboflavin + RNA transcription + 0.2097 L-serine + 0.0078094 sulfate + 0.24665 L-threonine + 0.055157 L-tryptophan + 0.13425 L-tyrosine + 0.092476 Undecaprenyl diphosphate + 0.14027 UTP + 0.4116 L-valine + 0.0078094 Zinc => 0.092476 Peptidoglycan polymer (n-1 subunits) + 40 ADP + 0.0078094 apoprotein + Produced biomass + 40 proton + 39.9922 hydrogenphosphate + 0.6024 Diphosphate